Propanoate metabolism in Escherichia coli EPECa12
Subsystem of AGORA2 Escherichia coli EPECa12, a genome-scale metabolic model of Escherichia coli EPECa12, version 2.01. It holds 17 reactions and 33 genes.

reaction | equation | compartment | EC | gene rule | PMID
2HBO: 2-Hydroxybutyrate:NAD+ Oxidoreductase | 2-Hydroxybutyrate + NAD+ <-> 2-Oxobutanoate + H+ + NADH | cytosol | 1.1.1.27 | BD53_RS04980 | -
OBTFL: 2-Oxobutanoate formate lyase | 2-Oxobutanoate + CoA -> Formate + Propanoyl-CoA | cytosol | 2.3.1.54 | (BD53_RS03060 or BD53_RS19545 or BD53_RS19145 or BD53_RS07335) or BD53_RS07335 | -
MCITS: 2-Methylcitrate Synthase | H2O + Oxaloacetate + Propanoyl-CoA -> 2-methylcitrate(3-) + CoA + H+ | cytosol | 2.3.3.5 | (WP_001285909.1 or BD53_RS21750) or BD53_RS02740 | -
MCITD: 2-methylcitrate dehydratase | 2-methylcitrate(3-) -> (Z)-but-2-ene-1,2,3-tricarboxylate + H2O | cytosol | 4.2.1.79 | WP_001275861.1 or BD53_RS21745 | -
MICITD: 2-methylisocitrate dehydratase | (Z)-but-2-ene-1,2,3-tricarboxylate + H2O -> (2S,3R)-3-hydroxybutane-1,2,3-tricarboxylate | cytosol | 4.2.1.99 | - | -
MCITL2: methylisocitrate lyase | (2S,3R)-3-hydroxybutane-1,2,3-tricarboxylate <-> Pyruvate + Succinate | cytosol | 4.1.3.30 | WP_000052202.1 or BD53_RS21755 | -
MALCOAPYRCT: Malonyl CoA pyruvate carboxytransferase | Malonyl-CoA + Pyruvate <-> Acetyl-CoA + Oxaloacetate | cytosol | - | BD53_RS01565 | -
PYRCT: S 2 Methyl 3 oxopropanoyl CoA pyruvate carboxyltransferase | (S)-methylmalonyl-CoA(5-) + Pyruvate <-> Oxaloacetate + Propanoyl-CoA | cytosol | - | BD53_RS01565 | -
PPCOACAT: Propanoyl-CoA:acetyl-CoA C-acyltransferase | choloyl-CoA(4-) + Propanoyl-CoA <-> 3alpha,7alpha,12alpha-trihydroxy-24-oxo-5beta-cholestan-26-oyl-CoA(4-) + CoA | cytosol | - | BD53_RS21700 or WP_001361018.1 | -
PTA2: Phosphate acetyltransferase | phosphate + Propanoyl-CoA -> CoA + Propanoyl phosphate | cytosol | 2.3.1.8 | BD53_RS11695 or WP_000582978.1 or WP_000086722.1 | -
PPAKr: Propionate kinase | ADP + Propanoyl phosphate <-> ATP + Propionate | cytosol | 2.7.2.1 | (BD53_RS11700 or BD53_RS07330 or WP_000095707.1) or BD53_RS07330 or BD53_RS07330 | -
ACCOAL: Acetate Coenzyme A Ligase (ADP-Forming) | ATP + CoA + Propionate -> ADP + phosphate + Propanoyl-CoA | cytosol | 6.2.1.13 | (BD53_RS02410 or WP_000078239.1) and BD53_RS21740 | -
ACS2: Acetyl Coenzyme A Synthase (Propionate) | ATP + CoA + Propionate -> AMP + Propanoyl-CoA + Diphosphate | cytosol | 6.2.1.17 | BD53_RS21740 | -
3HPPD: 3-Hydroxypropionate Dehydrogenase | 3-hydroxypropionate + NAD+ <-> H+ + 3-oxopropanoate + NADH | cytosol | 1.1.1.59 | BD53_RS15385 | -
MMSAD5: 3-Oxopropanoate:NADP+ oxidoreductase (decarboxylating, CoA-acetylating) | CoA + 3-oxopropanoate + NADP+ <-> H+ + Malonyl-CoA + NADPH | cytosol | - | WP_000799956.1 or BD53_RS05825 or WP_001289162.1 | -
AACOAT: Acetoacetyl Coenzyme A:Acetate Coa-Transferase | Acetoacetate + ATP + CoA -> Acetoacetyl-CoA + AMP + Diphosphate | cytosol | 6.2.1.16 | (WP_001295492.1 or BD53_RS14065 or BD53_RS08015) and unknown gene | -
MMM2r: Methylmalonyl-CoA mutase | Succinyl-CoA <-> (R)-methylmalonyl-CoA(5-) | cytosol | 5.4.99.2 | WP_000064242.1 or BD53_RS08635 | -